Cardiolipin Biosynthesis CL(8:0/10:0/12:0/a-21:0) (SMP0304200)

Organism: Mus musculus
Category: Metabolite Pathway / Metabolic

Summary:
Cardiolipin (CL) is an important component of the inner mitochondrial membrane where it constitutes about 20% of the total lipid composition. It is essential for the optimal function of numerous enzymes that are involved in mitochondrial energy metabolism (Wikipedia). Cardiolipin biosynthesis occurs mainly in the mitochondria, but there also exists an alternative synthesis route for CDP-diacylglycerol that takes place in the endoplasmic reticulum. This second route may supplement this pathway. All membrane-localized enzymes are coloured dark green in the image. First, dihydroxyacetone phosphate (or glycerone phosphate) from glycolysis is used by the cytosolic enzyme glycerol-3-phosphate dehydrogenase [NAD(+)] to synthesize sn-glycerol 3-phosphate. Second, the mitochondrial outer membrane enzyme glycerol-3-phosphate acyltransferase esterifies an acyl-group to the sn-1 position of sn-glycerol 3-phosphate to form 1-acyl-sn-glycerol 3-phosphate (lysophosphatidic acid or LPA). Third, the enzyme 1-acyl-sn-glycerol-3-phosphate acyltransferase converts LPA into phosphatidic acid (PA or 1,2-diacyl-sn-glycerol 3-phosphate) by esterifying an acyl-group to the sn-2 position of the glycerol backbone. PA is then transferred to the inner mitochondrial membrane to continue cardiolipin synthesis. Fourth, magnesium-dependent phosphatidate cytidylyltransferase catalyzes the conversion of PA into CDP-diacylglycerol. Fifth, CDP-diacylglycerol--glycerol-3-phosphate 3-phosphatidyltransferase synthesizes phosphatidylglycerophosphate (PGP). Sixth, phosphatidylglycerophosphatase and protein-tyrosine phosphatase dephosphorylates PGP to form phosphatidylglycerol (PG). Last, cardiolipin synthase catalyzes the synthesis of cardiolipin by transferring a phosphatidyl group from a second CDP-diacylglycerol to PG. It requires a divalent metal cation cofactor.

Proteins:
Glycerol-3-phosphate dehydrogenase [NAD(+)], cytoplasmic (Gpd1, P13707); Glycerol-3-phosphate dehydrogenase [NAD(+)], cytoplasmic (Gpd1, Q5DTS5); 1-Acyl-sn-glycerol-3-phosphate acyltransferase epsilon (Agpat5, Q9D1E8); 1-acyl-sn-glycerol-3-phosphate acyltransferase epsilon (Agpat5, Q8CGN6); Phosphatidate cytidylyltransferase 2 (Cds2, Q99L43); Phosphatidate cytidylyltransferase 2 (Cds2, Q6NSU1); CDP-diacylglycerol--glycerol-3-phosphate 3-phosphatidyltransferase, mitochondrial (Pgs1, Q8BHF7); CDP-diacylglycerol--glycerol-3-phosphate 3-phosphatidyltransferase, mitochondrial (Pgs1, Q8R4R7); Phosphatidylglycerophosphatase and protein-tyrosine phosphatase 1 (Ptpmt1, Q66GT5); Phosphatidylglycerophosphatase and protein-tyrosine phosphatase 1 (Ptpmt1, Q9D622); Glycerol-3-phosphate acyltransferase; Cardiolipin synthase

Genes in the diagram:
Gpam, Crls1

Metabolites:
Coenzyme A; Cytidine monophosphate; Cytidine triphosphate; Decanoyl-CoA; Dihydroxyacetone phosphate; Glycerol 3-phosphate; Hydrogen Ion; LysoPA(8:0/0:0); NAD; NADH; Octanoyl-CoA; PA(8:0/10:0); PG(16:0/16:0); Phosphate; Pyrophosphate; Water

Reactions among these elements:
1. Dihydroxyacetone phosphate + NADH => Glycerol 3-phosphate + NAD; catalysed by Glycerol-3-phosphate dehydrogenase [NAD(+)], cytoplasmic (Gpd1)
2. Octanoyl-CoA + Glycerol 3-phosphate => Coenzyme A + LysoPA(8:0/0:0); catalysed by Glycerol-3-phosphate acyltransferase (Gpam)

References:
PMID 3027100, PMID 3755721, PMID 3015943, PMID 1721057, PMID 16682971, PMID 16141072